One subsystem of AGORA2 Escherichia coli NCCP15658, a genome-scale metabolic model of Escherichia coli NCCP15658, version 2.01: 3 reactions and 12 genes.

1. Superoxide Dismutase, EC 1.15.1.1
   2 H+ + 2 superoxide → Hydrogen peroxide + O2  (cytosol)
   Genes: WAI_RS0124030 or (WAI_RS0110765 or WP_000007283.1) or (WAI_RS0110715 or WAI_RS0105685) or WP_001297064.1 or WP_001296937.1

2. hydrogen peroxide reductase (thioredoxin), EC 1.11.1.7
   Hydrogen peroxide + Reduced thioredoxin → 2 H2O + Oxidized thioredoxin  (cytosol)
   Genes: WAI_RS0123340

3. Hydrogen-Peroxide:Hydrogen-Peroxide Oxidoreductase Ec:1.11.1.6
   2 Hydrogen peroxide → 2 H2O + O2  (cytosol)
   Genes: (WAI_RS0127085 or WAI_RS0124235 or WP_000488340.1 or WAI_RS0111145) or (WAI_RS0124235 or WAI_RS0127085 or WP_000488340.1 or WAI_RS0111145)

Genes: WAI_RS0124030, WAI_RS0110765, WP_000007283.1, WAI_RS0110715, WAI_RS0105685, WP_001297064.1, WP_001296937.1, WAI_RS0123340, WAI_RS0127085, WAI_RS0124235, WP_000488340.1, WAI_RS0111145

Subsystem: ROS detoxification